Cardiolipin Biosynthesis CL(i-12:0/15:0/a-25:0/a-25:0) (SMP0232501)

Organism: Homo sapiens
Category: Metabolite Pathway / Metabolic

Summary:
Cardiolipin (CL) is an important component of the inner mitochondrial membrane where it constitutes about 20% of the total lipid composition. It is essential for the optimal function of numerous enzymes that are involved in mitochondrial energy metabolism (Wikipedia). Cardiolipin biosynthesis occurs mainly in the mitochondria, but there also exists an alternative synthesis route for CDP-diacylglycerol that takes place in the endoplasmic reticulum. This second route may supplement this pathway. All membrane-localized enzymes are coloured dark green in the image. First, dihydroxyacetone phosphate (or glycerone phosphate) from glycolysis is used by the cytosolic enzyme glycerol-3-phosphate dehydrogenase [NAD(+)] to synthesize sn-glycerol 3-phosphate. Second, the mitochondrial outer membrane enzyme glycerol-3-phosphate acyltransferase esterifies an acyl-group to the sn-1 position of sn-glycerol 3-phosphate to form 1-acyl-sn-glycerol 3-phosphate (lysophosphatidic acid or LPA). Third, the enzyme 1-acyl-sn-glycerol-3-phosphate acyltransferase converts LPA into phosphatidic acid (PA or 1,2-diacyl-sn-glycerol 3-phosphate) by esterifying an acyl-group to the sn-2 position of the glycerol backbone. PA is then transferred to the inner mitochondrial membrane to continue cardiolipin synthesis. Fourth, magnesium-dependent phosphatidate cytidylyltransferase catalyzes the conversion of PA into CDP-diacylglycerol. Fifth, CDP-diacylglycerol--glycerol-3-phosphate 3-phosphatidyltransferase synthesizes phosphatidylglycerophosphate (PGP). Sixth, phosphatidylglycerophosphatase and protein-tyrosine phosphatase dephosphorylates PGP to form phosphatidylglycerol (PG). Last, cardiolipin synthase catalyzes the synthesis of cardiolipin by transferring a phosphatidyl group from a second CDP-diacylglycerol to PG. It requires a divalent metal cation cofactor.

Reactions among these elements:
1. Dihydroxyacetone phosphate + NADH => Glycerol 3-phosphate + NAD; catalysed by Glycerol-3-phosphate dehydrogenase [NAD(+)], cytoplasmic (GPD1)
2. Isododecanoyl-CoA + Glycerol 3-phosphate => Coenzyme A + LysoPA(i-12:0/0:0); catalysed by Glycerol-3-phosphate acyltransferase (GPAM)

Proteins:
Glycerol-3-phosphate dehydrogenase [NAD(+)], cytoplasmic (GPD1, P21695); 1-Acyl-sn-glycerol-3-phosphate acyltransferase epsilon (AGPAT5, Q9NUQ2); Phosphatidate cytidylyltransferase 2 (CDS2, O95674); CDP-diacylglycerol--glycerol-3-phosphate 3-phosphatidyltransferase, mitochondrial (PGS1, Q32NB8); Phosphatidylglycerophosphatase and protein-tyrosine phosphatase 1 (PTPMT1, Q8WUK0); Cardiolipin synthase (CRLS1, Q9UJA2); Glycerol-3-phosphate acyltransferase

Genes in the diagram:
GPAM

Metabolites:
CDP-DG(a-25:0/a-25:0); Coenzyme A; Cytidine monophosphate; Cytidine triphosphate; Dihydroxyacetone phosphate; Glycerol 3-phosphate; Hydrogen Ion; Isododecanoyl-CoA; LysoPA(i-12:0/0:0); NAD; NADH; Pentadecanoyl-CoA; PG(16:0/16:0); Phosphate; Pyrophosphate; Water

References:
PMID 16678169, PMID 21173190, PMID 22409430, PMID 18238778, PMID 16460752, PMID 24549054, PMID 7772607, PMID 14702039, PMID 17974005